A KEGG organism pathway
Organism: Pseudomonas sp. NS1(2017) (Prokaryotes > Bacteria > other Gammaproteobacteria > Pseudomonas)
Derived from the reference map by orthology, which does not show that the pathway is active here.
Only part of this genome's gene assignments is listed here.

Reaction sequence 1:
1) L-Serine <=> O-Acetyl-L-serine. L-Serine + Acetyl-CoA <=> O-Acetyl-L-serine + CoA (R00586, EC 2.3.1.30). Catalysed by serine O-acetyltransferase: cysE (CI807_00400), CI807_07740, CI807_29340.
2) O-Acetyl-L-serine + Hydrogen sulfide => L-Cysteine. O-Acetyl-L-serine + Hydrogen sulfide <=> L-Cysteine + Acetate (R00897, EC 2.5.1.47). Catalysed by cysteine synthase: CI807_13560, cysK (CI807_14565), CI807_29335.

Reaction sequence 2:
1) L-Serine + L-Homocysteine => L-Cystathionine. L-Serine + L-Homocysteine <=> L-Cystathionine + H2O (R01290, EC 4.2.1.22). Catalysed by cystathionine beta-synthase: CI807_23465.
2) L-Cystathionine <=> L-Cysteine. L-Cystathionine + H2O <=> L-Cysteine + Ammonia + 2-Oxobutanoate (R01001, EC 4.4.1.1). Catalysed by cystathionine gamma-lyase: CI807_23470.

Reaction sequence 3 (genes listed for only part of it):
1) L-Aspartate => 4-Phospho-L-aspartate. ATP + L-Aspartate <=> ADP + 4-Phospho-L-aspartate (R00480, EC 2.7.2.4). Catalysed by aspartate kinase: CI807_29940.
2) 4-Phospho-L-aspartate => L-Aspartate 4-semialdehyde. L-Aspartate 4-semialdehyde + Orthophosphate + NADP+ <=> 4-Phospho-L-aspartate + NADPH + H+ (R02291, EC 1.2.1.11). Catalysed by aspartate-semialdehyde dehydrogenase: asd (CI807_27065).
3) L-Aspartate 4-semialdehyde <=> L-Homoserine. L-Homoserine + NAD+ <=> L-Aspartate 4-semialdehyde + NADH + H+ (R01773, EC 1.1.1.3). Catalysed by homoserine dehydrogenase: CI807_00055. Alternatively: L-Homoserine + NADP+ <=> L-Aspartate 4-semialdehyde + NADPH + H+ (R01775, EC 1.1.1.3). Catalysed by homoserine dehydrogenase: CI807_00055.
4) L-Homoserine <=> O-Succinyl-L-homoserine. Succinyl-CoA + L-Homoserine <=> CoA + O-Succinyl-L-homoserine (R01777, EC 2.3.1.46). Catalysed by homoserine O-acetyltransferase/O-succinyltransferase: CI807_04510.
5) O-Succinyl-L-homoserine => L-Cystathionine. Reaction R03260.
6) From the product of step 3: L-Homoserine => O-Phospho-L-homoserine. Reaction R01771.
7) O-Phospho-L-homoserine => L-Cystathionine. Reaction R13363.
8) L-Cystathionine => L-Homocysteine. L-Cystathionine + H2O <=> L-Homocysteine + Ammonia + Pyruvate (R01286, EC 4.4.1.13). Catalysed by cysteine-S-conjugate beta-lyase: CI807_19145, metC (CI807_21090); cysteine-S-conjugate beta-lyase: CI807_21025.
9) L-Homocysteine => L-Methionine. 5-Methyltetrahydrofolate + L-Homocysteine <=> Tetrahydrofolate + L-Methionine (R00946, EC 2.1.1.13). Catalysed by 5-methyltetrahydrofolate--homocysteine methyltransferase: CI807_20080. Alternatively: 5-Methyltetrahydropteroyltri-L-glutamate + L-Homocysteine <=> Tetrahydropteroyltri-L-glutamate + L-Methionine (R04405, EC 2.1.1.14). Catalysed by 5-methyltetrahydropteroyltriglutamate--homocysteine methyltransferase: CI807_21460.

Reaction sequence 4 (genes listed for only part of it):
1) L-Methionine => S-Adenosyl-L-methionine. Orthophosphate + Diphosphate + S-Adenosyl-L-methionine <=> ATP + L-Methionine + H2O (R00177, EC 2.5.1.6). Catalysed by S-adenosylmethionine synthetase: CI807_04195.
2) S-Adenosyl-L-methionine => S-Adenosyl-L-homocysteine. Reaction R04858.
3) S-Adenosyl-L-homocysteine => L-Homocysteine. S-Adenosyl-L-homocysteine + H2O <=> Adenosine + L-Homocysteine (R00192, EC 3.13.2.1). Catalysed by adenosylhomocysteinase: CI807_04265.
4) L-Serine + L-Homocysteine => L-Cystathionine. Reaction R01290 (CI807_23465), as in step 1 of reaction sequence 2.

Further reactions:
- 5'-Methylthioadenosine => S-Methyl-5-thio-D-ribose 1-phosphate. 5'-Methylthioadenosine + Orthophosphate <=> Adenine + S-Methyl-5-thio-D-ribose 1-phosphate (R01402, EC 2.4.2.28). Catalysed by purine-nucleoside/S-methyl-5'-thioadenosine phosphorylase / adenosine deaminase: CI807_10315, CI807_10725.
- S-Methyl-5-thio-D-ribose 1-phosphate <=> S-Methyl-5-thio-D-ribulose 1-phosphate (R04420, EC 5.3.1.23). Catalysed by methylthioribose-1-phosphate isomerase: mtnA (CI807_15250).
- 2-Hydroxy-3-keto-5-methylthiopentenyl-1-phosphate => 1,2-Dihydroxy-5-(methylthio)pent-1-en-3-one. 2-Hydroxy-3-keto-5-methylthiopentenyl-1-phosphate + H2O <=> 1,2-Dihydroxy-5-(methylthio)pent-1-en-3-one + Orthophosphate (R07394, EC 3.1.3.87). Catalysed by 2-hydroxy-3-keto-5-methylthiopentenyl-1-phosphate phosphatase: CI807_12590.
- 1,2-Dihydroxy-5-(methylthio)pent-1-en-3-one => 4-Methylthio-2-oxobutanoic acid. 1,2-Dihydroxy-5-(methylthio)pent-1-en-3-one + Oxygen <=> 4-Methylthio-2-oxobutanoic acid + Formate (R07364, EC 1.13.11.54). Catalysed by 1,2-dihydroxy-3-keto-5-methylthiopentene dioxygenase: CI807_27780.
- 4-Methylthio-2-oxobutanoic acid => L-Methionine. 4-Methylthio-2-oxobutanoic acid + L-Glutamate <=> L-Methionine + 2-Oxoglutarate (R07396, EC 2.6.1.57). Catalysed by aromatic-amino-acid transaminase: CI807_27155.
- L-Methionine => Methanethiol. L-Methionine + H2O <=> Methanethiol + Ammonia + 2-Oxobutanoate (R00654, EC 4.4.1.11). Catalysed by methionine-gamma-lyase: CI807_19295.
- 5'-Methylthioadenosine => 5'-S-Methyl-5'-thioinosine. 5'-Methylthioadenosine + H2O <=> 5'-S-Methyl-5'-thioinosine + Ammonia (R09660, EC 3.5.4.31). Catalysed by 5-methylthioadenosine/S-adenosylhomocysteine deaminase: CI807_15245.
- 1,2-Dihydroxy-5-(methylthio)pent-1-en-3-one => 3-(Methylthio)propanoate. 1,2-Dihydroxy-5-(methylthio)pent-1-en-3-one + Oxygen <=> 3-(Methylthio)propanoate + Formate + CO (R07363, EC 1.13.11.53). Catalysed by 1,2-dihydroxy-3-keto-5-methylthiopentene dioxygenase: CI807_27780.
- S-Inosyl-L-homocysteine => S-Adenosyl-L-homocysteine. S-Adenosyl-L-homocysteine + H2O <=> S-Inosyl-L-homocysteine + Ammonia (R00193, EC 3.5.4.28). Catalysed by 5-methylthioadenosine/S-adenosylhomocysteine deaminase: CI807_15245.
- L-Homoserine => O-Acetyl-L-homoserine. Acetyl-CoA + L-Homoserine <=> CoA + O-Acetyl-L-homoserine (R01776, EC 2.3.1.31). Catalysed by homoserine O-acetyltransferase/O-succinyltransferase: CI807_04510.
- 2-Oxobutanoate <=> (S)-2-Aminobutanoate. (S)-2-Aminobutanoate + 2-Oxoglutarate <=> 2-Oxobutanoate + L-Glutamate (R10991, EC 2.6.1.42). Catalysed by branched-chain amino acid aminotransferase: CI807_26665.
- (S)-2-Aminobutanoate => gamma-L-Glutamyl-L-2-aminobutyrate. ATP + L-Glutamate + (S)-2-Aminobutanoate <=> ADP + Orthophosphate + gamma-L-Glutamyl-L-2-aminobutyrate (R10993, EC 6.3.2.2). Catalysed by glutamate---cysteine ligase: CI807_07795.
- L-Cysteine <=> Pyruvate. L-Cysteine + H2O <=> Hydrogen sulfide + Pyruvate + Ammonia (R00782, EC 4.4.1.1, 4.4.1.13). Catalysed by cystathionine gamma-lyase: CI807_23470; cysteine-S-conjugate beta-lyase: CI807_19145, metC; cysteine-S-conjugate beta-lyase: CI807_21025.
- 3-Sulfino-L-alanine => 3-Sulfinylpyruvate. 3-Sulfino-L-alanine + 2-Oxoglutarate <=> 3-Sulfinylpyruvate + L-Glutamate (R02619, EC 2.6.1.1). Catalysed by aspartate aminotransferase: CI807_17215, CI807_21060; aspartate aminotransferase: CI807_28415.
- Mercaptopyruvate => Pyruvate. Mercaptopyruvate + Thioredoxin <=> Hydrogen sulfide + Pyruvate + Thioredoxin disulfide (R03105, EC 2.8.1.2). Catalysed by thiosulfate/3-mercaptopyruvate sulfurtransferase: CI807_04605, CI807_09235.
- L-Cysteine <=> Mercaptopyruvate. L-Cysteine + 2-Oxoglutarate <=> Mercaptopyruvate + Glutamate (R00896, EC 2.6.1.1). Catalysed by aspartate aminotransferase: CI807_17215, CI807_21060; aspartate aminotransferase: CI807_28415.
- L-Cysteate <=> 3-Sulfopyruvate. L-Cysteate + 2-Oxoglutarate <=> 3-Sulfopyruvate + L-Glutamate (R02433, EC 2.6.1.1). Catalysed by aspartate aminotransferase: CI807_17215, CI807_21060; aspartate aminotransferase: CI807_28415.
- L-Cysteate => HSO3- + Pyruvate. L-Cysteate + H2O <=> Pyruvate + HSO3- + Ammonia (R07634, EC 4.4.1.25). Catalysed by L-cysteate sulfo-lyase: CI807_22245.
- L-Cysteine <=> D-Cysteine (R00903, EC 5.1.1.10). Catalysed by amino-acid racemase: CI807_22715.
- D-Cysteine => Pyruvate. D-Cysteine + H2O <=> Hydrogen sulfide + Ammonia + Pyruvate (R01874, EC 4.4.1.15). Catalysed by D-cysteine desulfhydrase: CI807_07735.
- L-Cystine => Thiocysteine. L-Cystine + H2O <=> Pyruvate + Ammonia + Thiocysteine (R02408, EC 4.4.1.1, 4.4.1.13). Catalysed by cystathionine gamma-lyase: CI807_23470; cysteine-S-conjugate beta-lyase: CI807_19145, metC; cysteine-S-conjugate beta-lyase: CI807_21025.
- L-Serine => Dehydroalanine. L-Serine <=> Dehydroalanine + H2O (R00590, EC 4.3.1.17). Catalysed by L-serine dehydratase: CI807_04055, CI807_12075, CI807_30715.
- O-Phospho-L-serine <=> 3-Phosphonooxypyruvate. O-Phospho-L-serine + 2-Oxoglutarate <=> 3-Phosphonooxypyruvate + L-Glutamate (R04173, EC 2.6.1.52). Catalysed by phosphoserine aminotransferase: CI807_15265.
- 3-Phosphonooxypyruvate <=> 3-Phospho-D-glycerate. 3-Phospho-D-glycerate + NAD+ <=> 3-Phosphonooxypyruvate + NADH + H+ (R01513, EC 1.1.1.95). Catalysed by D-3-phosphoglycerate dehydrogenase / 2-oxoglutarate reductase: CI807_04855, CI807_18560.
- O-Phospho-L-serine => L-Cysteine. O-Phospho-L-serine + Hydrogen sulfide <=> L-Cysteine + Orthophosphate (R07274, EC 2.5.1.47). Catalysed by cysteine synthase: CI807_13560, cysK, CI807_29335.
- O-Acetyl-L-serine => S-Sulfo-L-cysteine. O-Acetyl-L-serine + Thiosulfate <=> S-Sulfo-L-cysteine + Acetate (R03132, EC 2.5.1.144). Catalysed by S-sulfo-L-cysteine synthase (O-acetyl-L-serine-dependent): CI807_28640.
- L-Methionine S-oxide => L-Methionine. L-Methionine + Thioredoxin disulfide + H2O <=> L-Methionine S-oxide + Thioredoxin (R02025, EC 1.8.4.14). Catalysed by L-methionine (R)-S-oxide reductase: CI807_15735.
- D-Cysteate + H2O <=> Pyruvate + HSO3- + Ammonia (R13759). Catalysed by L-cysteate sulfo-lyase: CI807_22245.

The pathway described above: Cysteine and methionine metabolism - Pseudomonas sp. NS1(2017)
KEGG pathway psns00270
Class: Metabolism > Amino acid metabolism

Cysteine and methionine are sulfur-containing amino acids. Cysteine is synthesized from serine through different pathways in different organism groups. In bacteria and plants, cysteine is converted from serine (via acetylserine) by transfer of hydrogen sulfide. In animals, methionine-derived homocysteine is used as sulfur source and its condensation product with serine (cystathionine) is converted to cysteine. Cysteine is metabolized to pyruvate in multiple routes. Methionine is an essential amino acid, which animals cannot synthesize. In bacteria and plants, methionine is synthesized from aspartate. S-Adenosylmethionine (SAM), synthesized from methionine and ATP, is a methyl group donor in many important transfer reactions including DNA methylation for regulation of gene expression. SAM may also be used to regenerate methionine in the methionine salvage pathway.

Modules complete in this genome:
- Cysteine biosynthesis, serine => cysteine (M00021)
- Cysteine biosynthesis, homocysteine + serine => cysteine (M00338)
